Path2Models BMID000000142734: Nitrotoluene degradation
Organism: alpha proteobacterium HIMB5
1 reaction and 2 genes.
The model assigns no subsystems; reactions are grouped by the KEGG pathway of their KEGG reaction, so a group may be only a fragment of its pathway. Arrows are two-way because the pipeline did not curate directions.

reaction | equation | compartment | EC | gene rule | PMID
R08034 | 2,4-Diamino-6-nitrotoluene ⇌ 2,4-Diamino-6-hydroxylaminotoluene | intracellular | 1.12.7.2, 1.12.99.6, 1.2.7.1, 1.2.7.4, 1.2.99.2, 2.1.1.245 | HIMB5_00003410 or HIMB5_00003430 | -